AGORA2 Escherichia coli 2747800: Vitamin B12 metabolism
Organism: Escherichia coli 2747800
21 reactions and 14 genes.

- adenosyl-cobyric acid + 1-Aminopropan-2-ol ⇌ Adenosyl cobinamide + H2O in the cytosol. adenosylcobinamide amidohydrolase (EC 3.5.1.90), encoded by WP_001307158.1.
- Adenosyl cobinamide + ATP → Adenosyl cobinamide phosphate + ADP + H+ in the cytosol. Adenosyl cobinamide kinase (EC 2.7.1.156), encoded by EC2747800_RS11365 or (WP_001657709.1 or EC2747800_RS00290).
- Adenosyl cobinamide phosphate + GTP + H+ → Adenosine-GDP-cobinamide + Diphosphate in the cytosol. Adenosyl cobinamide phosphate guanyltransferase (EC 2.7.1.156), encoded by 1116010.3.2236_35.peg.
- Adenosine-GDP-cobinamide + N1-(alpha-D-ribosyl)-5,6-dimethylbenzimidazole → Adenosylcobalamin + GMP + H+ in the cytosol. Adenosylcobalamin 5-phosphate synthase (EC 3.1.3.73), encoded by 1116010.3.2235_37.peg.
- ATP + Cob(I)alamin + H+ ⇌ Adenosylcobalamin + triphosphate(5-) in the cytosol. cob(I)alamin adenosyltransferase (EC 2.5.1.17), no gene assigned.
- ATP + Cobinamide + H+ ⇌ Adenosyl cobinamide + triphosphate(5-) in the cytosol. Cobinamide adenyltransferase (EC 2.5.1.17), encoded by EC2747800_RS07510.
- Adenosyl cobinamide + GTP → Adenosyl cobinamide phosphate + GDP + H+ in the cytosol. Adenosyl cobinamide kinase (GTP) (EC 2.7.1.156), encoded by EC2747800_RS11365 or (WP_001657709.1 or EC2747800_RS00290).
- adenosyl-cobyric acid + 1-Aminopropan-2-ol + ATP → Adenosyl cobinamide + ADP + H+ + phosphate in the cytosol. adenosylcobinamide-phosphate synthase (EC 6.3.1.10), encoded by 1116010.3.1279.peg.
- adenosyl-cobyric acid + D-1-Aminopropan-2-ol O-phosphate + ATP → Adenosyl cobinamide phosphate + ADP + H+ + phosphate in the cytosol. adenosylcobinamide-phosphate synthase (EC 6.3.1.10), encoded by 1116010.3.1279.peg.
- S-Adenosyl-L-methionine + cobalt-precorrin 4 → S-Adenosyl-L-homocysteine + cobalt-precorrin 5 + H+ in the cytosol. precorrin-4 C11-methyltransferase (EC 2.1.1.133), no gene assigned.
- S-Adenosyl-L-methionine + Precorrin 1 ⇌ S-Adenosyl-L-homocysteine + dihydrosirohydrochlorin in the cytosol. S adenosyl L methionine precorrin 1 C methyltransferase, encoded by EC2747800_RS19130.
- S-Adenosyl-L-methionine + Uroporphyrinogen III ⇌ S-Adenosyl-L-homocysteine + H+ + Precorrin 1 in the cytosol. S adenosyl L methionine uroporphyrinogen III C methyltransferase, encoded by EC2747800_RS19130.
- dihydrosirohydrochlorin + NAD+ → H+ + NADH + sirohydrochlorin in the cytosol. sirohydrochlorin dehydrogenase (NAD) (EC 1.3.1.76, 2.1.1.107), encoded by 1116010.3.3761_1.peg or 1116010.3.3761_1.peg.
- Fe2+ + sirohydrochlorin → 3 H+ + Siroheme in the cytosol. sirohydrochlorin ferrochelatase (EC 2.1.1.107, 1.3.1.76, 4.99.1.4), encoded by EC2747800_RS19130.
- S-Adenosyl-L-methionine + cobalt-precorrin 5 + H2O → Acetaldehyde + S-Adenosyl-L-homocysteine + cobalt-precorrin 6 + H+ in the cytosol. precorrin-5 C1-methyltransferase (EC 2.1.1.-), no gene assigned.
- 2 S-Adenosyl-L-methionine + Coproporphyrinogen III → 2 CO2 + 2 5-Deoxyadenosine + 2 L-methionine + Protoporphyrinogen IX in the cytosol. Oxygen Independent coproporphyrinogen-III oxidase (EC 1.3.99.22), encoded by EC2747800_RS21290.
- 3 Fumarate + Protoporphyrinogen IX → Protoporphyrin + 3 Succinate in the cytosol. protoporphyrinogen oxidase (anaerobic) (EC 1.3.3.4), encoded by EC2747800_RS21220.
- 2 Cob(II)yrinate a,c diamide + NADH → 2 Cob(I)yrinate a,c diamide + H+ + NAD+ in the cytosol. cob(II)yrinic acid a,c-diamide reductase (EC 1.16.8.1), no gene assigned.
- ATP + Cob(I)yrinate a,c diamide + H+ → Adenosyl cobyrinate diamide + triphosphate(5-) in the cytosol. cob(I)yrinic acid a,c-diamide adenosyltransferase (EC 2.5.1.17), encoded by 1116010.3.1476_29.peg.
- ATP + L-threonine → ADP + H+ + L-Threonine O-3-phosphate in the cytosol. L threonine kinase (EC 2.7.1.177), no gene assigned.
- N1-(5-Phospho-alpha-D-ribosyl)-5,6-dimethylbenzimidazole + H2O → phosphate + N1-(alpha-D-ribosyl)-5,6-dimethylbenzimidazole in the cytosol. alpha-ribazole 5-phosphate phosphatase (EC 3.1.3.-), encoded by EC2747800_RS03510.